One subsystem of 2702.477 (emmamglass/Gardnerella-Interactions), a genome-scale metabolic model of Gardnerella vaginalis: 10 reactions and 9 genes.
The model file names no subsystems; reactions are grouped by the subsystem or pathway that their identifiers have in BiGG, VMH, KEGG or MetaCyc, so a group may be only a fragment of its pathway.
Gene identifiers with a prefix, such as blo:BL0493, appear to be sequence matches in KEGG and can belong to other species.

1. Aspartate Kinase, EC 2.7.2.4
   L-Aspartate + ATP <=> 4-Phospho-L-aspartate + ADP  (cytosol)
   Genes: blo:BL0493 or gvg:HMPREF0421_20042

2. Aspartate-Semialdehyde Dehydrogenase, EC 1.2.1.11
   NADPH + H+ + 4-Phospho-L-aspartate <=> L-Aspartate4-semialdehyde + NADP + Phosphate  (cytosol)
   Genes: kci:CKCE_0405 or gvg:HMPREF0421_20040

3. O-Phospho-L-homoserine phospho-lyase (adding water), EC 4.2.3.1, 4.2.99.2
   H2O + O-Phospho-L-homoserine => Phosphate + L-Threonine  (cytosol)
   Genes: gva:HMPREF0424_1019

4. L-Threonine Acetaldehyde-Lyase (Glycine-Forming), EC 4.1.2.5
   L-Threonine <=> Glycine + Acetaldehyde  (cytosol)

5. 5,10-Methylenetetrahydrofolate:glycine hydroxymethyltransferase, EC 2.1.2.1
   L-Serine + Tetrahydrofolate <=> 5-10-Methylenetetrahydrofolate + H2O + Glycine  (cytosol)
   Genes: emt:CPZ25_004365

6. L-Serine Ammonia-Lyase, EC 4.2.1.13, 4.3.1.17, 4.3.1.19
   L-Serine => NH3 + Pyruvate  (cytosol)
   Genes: gvg:HMPREF0421_20456

7. Creatine amidinohydrolase, EC 3.5.3.3
   Creatine + H2O => Urea + Sarcosine  (cytosol)
   Genes: bph:Bphy_6284

8. R09800, EC 3.5.4.44
   Ectoine + H2O <=> (2S)-2-acetamido-4-aminobutanoate  (cytosol)
   Genes: rsq:Rsph17025_3177

9. L-Serine Hydro-Lyase [Adding 1-C-(Indol-3-Yl)Glycerol 3-Phosphate; L-Tryptophan And Glyceraldehyde-3-Phosphate-Forming], EC 4.2.1.20
   Indoleglycerol phosphate + L-Serine <=> L-Tryptophan + H2O + Glyceraldehyde3-phosphate  (cytosol)

10. L-Serine Hydro-Lyase (Adding Hydrogen Sulfide, L-Cysteine-Forming), EC 4.2.1.22
   L-Serine + H+ + H2S <=> H2O + L-Cysteine  (cytosol)

Genes: blo:BL0493, gvg:HMPREF0421_20042, gva:HMPREF0424_1019, emt:CPZ25_004365, kci:CKCE_0405, gvg:HMPREF0421_20040, gvg:HMPREF0421_20456, bph:Bphy_6284, rsq:Rsph17025_3177

Subsystem: Glycine, serine and threonine metabolism